Ascorbate and aldarate metabolism - Halorhabdus sp. SVX81
KEGG pathway hasv00053
Organism: Halorhabdus sp. SVX81 (Prokaryotes > Archaea > Methanobacteriota > Halorhabdus)
Derived from the reference map by orthology, which does not show that the pathway is active here.
Class: Metabolism > Carbohydrate metabolism

Reactions
  UDP-glucose => UDP-glucuronate. UDP-glucose + H2O + 2 NAD+ <=> UDP-glucuronate + 2 NADH + 2 H+ (R00286, EC 1.1.1.22). Catalysed by UDPglucose 6-dehydrogenase: aglM (SVXHr_0473).
  beta-D-Glucuronoside => D-Glucuronate. H2O + beta-D-Glucuronoside <=> D-Glucuronate + Alcohol (R01478, EC 3.2.1.31). Catalysed by beta-glucuronidase: uidA (SVXHr_1731).
  L-Ribulose 5-phosphate <=> D-Xylulose 5-phosphate (R05850, EC 5.1.3.4). Catalysed by L-ribulose-5-phosphate 4-epimerase: araD (SVXHr_0465).
